One subsystem of Clostridium bolteae ATCC BAA-613 (cgj-tang/MAMBO_MCMC_run), a genome-scale metabolic model of Enterocloster bolteae: 6 reactions and 9 genes.
The model file names no subsystems; reactions are grouped by the subsystem or pathway that their identifiers have in BiGG, VMH, KEGG or MetaCyc, so a group may be only a fragment of its pathway.

1. 2-dehydro-3-deoxy-phosphogluconate aldolase, EC 4.1.2.14
   4-hydroxy-2-oxoglutarate(2-) <=> glyoxylate + pyruvate  (cytosol)
   Genes: 0000000.0.peg.1180 or 0000000.0.peg.1180 or 0000000.0.peg.1514 or 0000000.0.peg.1514 or 0000000.0.peg.1805 or 0000000.0.peg.1805 or 0000000.0.peg.4253 or 0000000.0.peg.4253 or 0000000.0.peg.494 or 0000000.0.peg.494

2. glyoxylate oxidase, EC 1.2.3.5
   glyoxylate + Water + Nicotinamide adenine dinucleotide => 2 proton + Nicotinamide adenine dinucleotide - reduced + oxalate(2-)  (cytosol)
   Genes: 0000000.0.peg.2841 or 0000000.0.peg.5742

3. Glycolate oxidase, EC 1.1.3.15
   glycolate + O2 => glyoxylate + Hydrogen peroxide  (cytosol)
   Genes: 0000000.0.peg.5547

4. (R,R)-tartrate carboxy-lyase (D-glycerate-forming), irreversible
   proton + L-tartrate => carbon dioxide + D-glycerate  (cytosol)
   Genes: 0000000.0.peg.5125

5. tartrate dehydrogenase, EC 1.1.1.93
   Nicotinamide adenine dinucleotide + L-tartrate <=> proton + Nicotinamide adenine dinucleotide - reduced + Oxaloglycolate  (cytosol)
   Genes: 0000000.0.peg.5125

6. meso-Tartaric acid:NAD+ oxidoreductase, EC 1.1.1.93
   Nicotinamide adenine dinucleotide + meso-Tartrate <=> proton + Nicotinamide adenine dinucleotide - reduced + Oxaloglycolate  (cytosol)
   Genes: 0000000.0.peg.5125

Subsystem: Glyoxylate and dicarboxylate metabolism